Nucleotide Salvage Pathway in an organism or community that the file does not name
Subsystem of SRR9220469.asm1 (Gibbons-Lab/2021_microbiome_course_data), a genome-scale metabolic model of an organism or community that the file does not name. It holds 95 reactions and 43 genes.
The model file names no subsystems; reactions are grouped by the subsystem or pathway that their identifiers have in BiGG, VMH, KEGG or MetaCyc, so a group may be only a fragment of its pathway.

- 3 UMP + H2O => Phosphate + Uridine in the periplasm. 3'-nucleotidase (UMP) (periplasm) (EC 3.1.3.6), encoded by k141_18_17.
- 3 CMP + H2O => Cytidine + Phosphate in the periplasm. 3'-nucleotidase (CMP) (periplasm) (EC 3.1.3.6), encoded by k141_18_17.
- 3 AMP + H2O => Adenosine + Phosphate in the periplasm. 3'-nucleotidase (AMP) (periplasm) (EC 3.1.3.6), encoded by k141_18_17.
- Guanosine 3 phosphate + H2O => Guanosine + Phosphate in the periplasm. 3'-nucleotidase (GMP) (periplasm) (EC 3.1.3.6), encoded by k141_18_17.
- AMP + ATP <=> 2 ADP in the cytosol. Adenylate kinase (EC 2.7.4.3), encoded by k141_19_285.
- AMP + GTP <=> ADP + GDP in the cytosol. Adentylate kinase (GTP) (EC 2.7.4.10, 2.7.4.4), encoded by k141_19_285 or k141_1_82.
- ATP => CAMP + Diphosphate in the cytosol. Adenylate cyclase (EC 4.6.1.1), encoded by k141_19_315.
- CAMP + H2O => AMP + H+ in the cytosol. 3',5'-cyclic-nucleotide phosphodiesterase (EC 3.1.4.17, 3.1.4.53), encoded by k141_19_349.
- Adenosine + ATP => ADP + AMP + H+ in the cytosol. Adenosine kinase (EC 2.7.1.20, 2.7.1.74), encoded by k141_19_285.
- 2 ATP + H+ => P1,P4-Bis(5'-adenosyl) tetraphosphate + Diphosphate in the cytosol. Ap4A synthetase (EC 2.7.7), encoded by k141_19_323.
- P1,P4-Bis(5'-adenosyl) tetraphosphate + H2O => 2 ADP + 2 H+ in the cytosol. Ap4A hydrolase (EC 3.6.1.41), no gene assigned.
- ATP + H2O + H+ => ITP + Ammonium in the cytosol. ATP amine hydrolysis (spontaneous) (EC 3.5.4.17, 3.5.4.18), spontaneous (no gene).
- AMP + ITP <=> ADP + IDP in the cytosol. Adentylate kinase (ITP), encoded by k141_19_285.
- H2O + ITP => H+ + IMP + Diphosphate in the cytosol. Nucleoside triphosphate pyrophosphorylase (itp) (EC 3.6.1.-, 3.6.1.8, 3.6.1.9), encoded by k141_19_164 or k141_1_390.
- Cytosine + H2O + H+ => Ammonium + Uracil in the cytosol. Cytosine deaminase (EC 3.5.4.1), encoded by k141_1_119.
- 5,6-dihydrouracil + NAD+ <=> H+ + NADH + Uracil in the cytosol. Dihydrouracil dehydrogenase (NAD) (EC 1.3.1.1), encoded by k141_7_69.
- Deoxyuridine + Phosphate <=> 2-Deoxy-D-ribose 1-phosphate + Uracil in the cytosol. Deoxyuridine phosphorylase (EC 2.4.2.1, 2.4.2.2, 2.4.2.3, 2.4.2.4), no gene assigned.
- Deoxyguanosine + Phosphate <=> 2-Deoxy-D-ribose 1-phosphate + Guanine in the cytosol. Purine-nucleoside phosphorylase (Deoxyguanosine) (EC 2.4.2.1, 2.4.2.4), no gene assigned.
- Deoxyinosine + Phosphate <=> 2-Deoxy-D-ribose 1-phosphate + Hypoxanthine in the cytosol. Purine-nucleoside phosphorylase (Deoxyinosine) (EC 2.4.2.1, 2.4.2.4), no gene assigned.
- Phosphate + Thymidine <=> 2-Deoxy-D-ribose 1-phosphate + Thymine in the cytosol. Thymidine phosphorylase (EC 2.4.2.2, 2.4.2.4), no gene assigned.
- Hypoxanthine + 5-Phospho-alpha-D-ribose 1-diphosphate => IMP + Diphosphate in the cytosol. Hypoxanthine phosphoribosyltransferase (Hypoxanthine) (EC 2.4.2.8), encoded by k141_19_356.
- Inosine + Phosphate <=> Hypoxanthine + Alpha-D-Ribose 1-phosphate in the cytosol. Purine-nucleoside phosphorylase (Inosine) (EC 2.4.2.1, 2.4.2.15), no gene assigned.
- Adenosine + Phosphate <=> Adenine + Alpha-D-Ribose 1-phosphate in the cytosol. Purine-nucleoside phosphorylase (Adenosine) (EC 2.4.2.1), encoded by k141_19_212.
- Adenine + 5-Phospho-alpha-D-ribose 1-diphosphate => AMP + Diphosphate in the cytosol. Adenine phosphoribosyltransferase (EC 2.4.2.7, 2.4.2.8), encoded by k141_19_356 or k141_1_443.
- Phosphate + Xanthosine <=> Alpha-D-Ribose 1-phosphate + Xanthine in the cytosol. Purine-nucleoside phosphorylase (Xanthosine) (EC 2.4.2.-, 2.4.2.1), no gene assigned.
- 5-Phospho-alpha-D-ribose 1-diphosphate + Xanthine => Diphosphate + Xanthosine 5'-phosphate in the cytosol. Xanthine phosphoribosyltransferase (EC 2.4.2.22, 2.4.2.8), encoded by k141_19_356 or k141_1_256.
- Guanine + H2O + H+ => Ammonium + Xanthine in the cytosol. Guanine deaminase (EC 3.5.4.3), encoded by k141_10_11.
- Guanine + 5-Phospho-alpha-D-ribose 1-diphosphate => GMP + Diphosphate in the cytosol. Guanine phosphoribosyltransferase (EC 2.4.2.22, 2.4.2.7, 2.4.2.8), encoded by k141_19_356 or k141_1_443.
- ATP + GMP <=> ADP + GDP in the cytosol. Guanylate kinase (GMP:ATP) (EC 2.7.4.8), encoded by k141_1_82.
- 5-Phospho-alpha-D-ribose 1-diphosphate + Uracil => Diphosphate + UMP in the cytosol. Uracil phosphoribosyltransferase (EC 2.4.2.9), encoded by k141_19_53.
- H2O + UMP => Phosphate + Uridine in the cytosol. 5'-nucleotidase (UMP) (EC 3.1.3.5), encoded by k141_1_88.
- ATP + UMP <=> ADP + UDP in the cytosol. UMP kinase (EC 2.7.4.14, 2.7.4.22, 2.7.4.4), encoded by k141_1_435 or k141_1_467 or (k141_1_435 and k141_1_467).
- ATP + CMP <=> ADP + CDP in the cytosol. Cytidylate kinase (CMP) (EC 2.7.4.14, 2.7.4.25), encoded by k141_1_435.
- ATP + CDP <=> ADP + CTP in the cytosol. Nucleoside-diphosphate kinase (ATP:CDP) (EC 2.7.4.6), encoded by k141_19_285.
- CTP + H2O => CDP + H+ + Phosphate in the cytosol. Nucleoside-triphosphatase (CTP) (EC 3.6.1.15, 3.6.1.5), encoded by k141_19_165.
- CDP + H+ + Phosphoenolpyruvate => CTP + Pyruvate in the cytosol. Pyruvate kinase(4) (EC 2.7.1.40), encoded by k141_1_238.
- CTP + H2O => CMP + H+ + Diphosphate in the cytosol. Nucleoside triphosphate pyrophosphorylase (ctp) (EC 3.6.1.65, 3.6.1.8, 3.6.1.9), encoded by k141_1_390.
- CTP + Reduced thioredoxin => DCTP + H2O + Oxidized thioredoxin in the cytosol. Ribonucleoside triphosphate reductase  CTP (EC 1.17.4.2), encoded by k141_15_251 or k141_6_41 or (k141_15_250 and k141_15_251).
- DCTP + H2O + H+ => DUTP + Ammonium in the cytosol. DCTP deaminase (EC 3.5.4.13), encoded by k141_10_14.
- DUTP + H2O => DUMP + H+ + Diphosphate in the cytosol. DUTP diphosphatase (EC 3.6.1.-, 3.6.1.23, 3.6.1.9), encoded by k141_15_116 or k141_15_36 or k141_19_164 or k141_1_390.
- DUMP + H2O => Deoxyuridine + Phosphate in the cytosol. 5'-nucleotidase (dUMP) (EC 3.1.3.5, 3.1.3.89), encoded by k141_1_88.
- DUMP + 5,10-Methylenetetrahydrofolate => 7,8-Dihydrofolate + DTMP in the cytosol. Thymidylate synthase (EC 2.1.1.45), encoded by k141_19_335.
- ATP + DTMP <=> ADP + DTDP in the cytosol. DTMP kinase (EC 2.7.4.12, 2.7.4.13, 2.7.4.9), encoded by k141_19_96.
- ATP + DTDP <=> ADP + DTTP in the cytosol. Nucleoside-diphosphate kinase (ATP:dTDP) (EC 2.7.4.6), encoded by k141_19_285.
- DTTP + H2O => DTMP + H+ + Diphosphate in the cytosol. Nucleoside triphosphate pyrophosphorylase (dttp) (EC 3.6.1.19, 3.6.1.9), encoded by k141_15_116 or k141_1_390.
- DTMP + H2O => Phosphate + Thymidine in the cytosol. 5'-nucleotidase (dTMP) (EC 3.1.3.35, 3.1.3.5, 3.1.3.89), encoded by k141_1_88.
- ATP + Thymidine => ADP + DTMP + H+ in the cytosol. Thymidine kinase (ATP:thymidine) (EC 2.7.1.145, 2.7.1.21), encoded by k141_19_96.
- ATP + DUMP <=> ADP + DUDP in the cytosol. Uridylate kinase (dUMP) (EC 2.7.4.13, 2.7.4.4, 2.7.4.9), encoded by k141_19_96 or k141_1_435 or k141_1_467.
- ATP + DUDP <=> ADP + DUTP in the cytosol. Nucleoside-diphosphate kinase (ATP:dUDP) (EC 2.7.4.6), encoded by k141_19_285.
- ATP + DCDP <=> ADP + DCTP in the cytosol. Nucleoside-diphosphate kinase (ATP:dCDP) (EC 2.7.4.6), encoded by k141_19_285.
- DCTP + H2O => DCMP + H+ + Diphosphate in the cytosol. Nucleoside triphosphate pyrophosphorylase (dctp) (EC 3.6.1.12, 3.6.1.65, 3.6.1.9), encoded by k141_15_116 or k141_1_390.
- ATP + DCMP <=> ADP + DCDP in the cytosol. Cytidylate kinase (dCMP) (EC 2.7.4.13, 2.7.4.14, 2.7.4.25), encoded by k141_1_435.
- CTP + Flavodoxin (reduced) - obsolete => DCTP + Flavodoxin (oxidized) - obsolete + H2O in the cytosol. Ribonucleoside-triphosphate reductase (CTP) (flavodoxin), encoded by k141_15_251 or (k141_15_250 and k141_15_251).
- CDP + Reduced thioredoxin => DCDP + H2O + Oxidized thioredoxin in the cytosol. Ribonucleoside-diphosphate reductase (CDP) (EC 1.17.4.1), encoded by k141_1_300 or k141_6_41 or (k141_1_300 and k141_1_302).
- CDP + Glutaredoxin (reduced) => DCDP + Glutaredoxin (oxidized) + H2O in the cytosol. Ribonucleoside-diphosphate reductase (CDP) (glutaredoxin), encoded by k141_1_300 and k141_1_302.
- 2 GTP => Cyclic diguanosine monophosphate + 2 Diphosphate in the cytosol. Diguanylate cyclase, encoded by k141_17_7 or k141_19_214 or k141_19_349 or k141_1_135 or k141_1_141.
- GTP + 2 H2O => GMP + 2 H+ + 2 Phosphate in the cytosol. GTP diphosphohydrolase (EC 3.6.1.5), encoded by k141_15_35.
- GTP + H2O + H+ => Ammonium + XTP in the cytosol. GTP amine hydrolysis (spontaneous), spontaneous (no gene).
- H2O + XTP => H+ + Diphosphate + Xanthosine 5'-phosphate in the cytosol. Nucleoside triphosphate pyrophosphorylase (xtp) (EC 3.6.1.-, 3.6.1.66), encoded by k141_19_164 or k141_1_390.
- GTP => 3',5'-Cyclic GMP + Diphosphate in the cytosol. Guanylate cyclase (EC 4.6.1.1, 4.6.1.2), encoded by k141_17_7 or k141_19_349 or k141_1_135.
- 3',5'-Cyclic GMP + H2O => GMP + H+ in the cytosol. 3',5'-cyclic-nucleotide phosphodiesterase (EC 3.1.4.17, 3.1.4.35), encoded by k141_17_7 or k141_19_349.
- H2O + Inosine => Hypoxanthine + D-Ribose in the cytosol. Inosine hydrolase (EC 3.2.2.1, 3.2.2.2, 3.2.2.8), encoded by k141_1_59 or k141_9_29.
- 5-Phosphoguanylyl(3->5)guanosine + H2O => 2 GMP + H+ in the cytosol. Linear diguanylate phosphodiesterase, encoded by k141_17_7.
- ATP + GDP <=> ADP + GTP in the cytosol. Nucleoside-diphosphate kinase (ATP:GDP) (EC 2.7.4.6), encoded by k141_19_285.
- ATP + UDP <=> ADP + UTP in the cytosol. Nucleoside-diphosphate kinase (ATP:UDP) (EC 2.7.4.6), encoded by k141_19_285.
- H2O + UTP => H+ + Diphosphate + UMP in the cytosol. Nucleoside triphosphate pyrophosphorylase (utp) (EC 3.6.1.8, 3.6.1.9), encoded by k141_19_164 or k141_1_390.
- Reduced thioredoxin + UTP => DUTP + H2O + Oxidized thioredoxin in the cytosol. Ribonucleoside triphosphate reductase  UTP (EC 1.17.4.2), encoded by k141_15_251 or k141_6_41 or (k141_15_250 and k141_15_251).
- Flavodoxin (reduced) - obsolete + UTP => DUTP + Flavodoxin (oxidized) - obsolete + H2O in the cytosol. Ribonucleoside-triphosphate reductase (UTP) (flavodoxin), encoded by k141_15_251 or (k141_15_250 and k141_15_251).
- ATP + H+ + Nicotinate D-ribonucleotide <=> Deamino-NAD+ + Diphosphate in the cytosol. Nicotinate-nucleotide adenylyltransferase (EC 2.7.7.1, 2.7.7.18), encoded by k141_1_475.
- H2O + UMP => Phosphate + Uridine in the periplasm. 5'-nucleotidase (UMP) (EC 3.1.3.5), encoded by k141_18_17.
- GTP + H2O => GDP + H+ + Phosphate in the cytosol. Nucleoside-triphosphatase (GTP) (EC 3.6.1.15, 3.6.1.5, 3.6.5.1, 3.6.5.2, 3.6.5.3, 3.6.5.4, 3.6.5.5, 3.6.5.6), encoded by k141_15_144 or k141_19_295 or k141_1_75 or (k141_1_75 and k141_1_76).
- GTP + H2O => GMP + H+ + Diphosphate in the cytosol. Nucleoside triphosphate pyrophosphorylase (gtp) (EC 3.6.1.-, 3.6.1.8, 3.6.1.9), encoded by k141_19_164 or k141_1_300 or k141_1_390.
- ATP + H2O => AMP + H+ + Diphosphate in the cytosol. Nucleoside triphosphate pyrophosphorylase (atp) (EC 3.6.1.8, 3.6.1.9), encoded by k141_1_390.
- H+ + Phosphoenolpyruvate + UDP => Pyruvate + UTP in the cytosol. Pyruvate kinase(2) (EC 2.7.1.40), encoded by k141_1_238.
- GDP + H+ + Phosphoenolpyruvate => GTP + Pyruvate in the cytosol. Pyruvate kinase(3) (EC 2.7.1.40), encoded by k141_1_238.
- ADP + Reduced thioredoxin => DADP + H2O + Oxidized thioredoxin in the cytosol. Ribonucleoside-diphosphate reductase (ADP) (EC 1.17.4.1), encoded by k141_1_300 or k141_6_41 or (k141_1_300 and k141_1_302).
- ATP + DAMP <=> ADP + DADP in the cytosol. Deoxyadenylate kinase (EC 2.7.4.11, 2.7.4.13, 2.7.4.3), encoded by k141_19_285.
- ATP + DADP <=> ADP + DATP in the cytosol. Nucleoside-diphosphate kinase (ATP:dADP) (EC 2.7.4.6), encoded by k141_19_285.
- DATP + H2O + H+ => DITP(4-) + Ammonium in the cytosol. DATP amine hydrolysis (spontaneous), spontaneous (no gene).
- DITP(4-) + H2O => DIMP C10H12N4O7P + H+ + Diphosphate in the cytosol. Nucleoside triphosphate pyrophosphorylase (ditp) (EC 3.6.1.-, 3.6.1.66), encoded by k141_19_164 or k141_1_390.
- DIMP C10H12N4O7P + H2O => Deoxyinosine + Phosphate in the cytosol. 5'-nucleotidase (dIMP), no gene assigned.
- DATP + H2O => DAMP + H+ + Diphosphate in the cytosol. Nucleoside triphosphate pyrophosphorylase (datp) (EC 3.6.1.19, 3.6.1.9), encoded by k141_1_390.
- ADP + Glutaredoxin (reduced) => DADP + Glutaredoxin (oxidized) + H2O in the cytosol. Ribonucleoside-diphosphate reductase (ADP) (glutaredoxin), encoded by k141_1_300 and k141_1_302.
- GDP + Reduced thioredoxin => DGDP + H2O + Oxidized thioredoxin in the cytosol. Ribonucleoside-diphosphate reductase (GDP) (EC 1.17.4.1), encoded by k141_1_300 or k141_6_41 or (k141_1_300 and k141_1_302).
- ATP + DGMP <=> ADP + DGDP in the cytosol. Deoxyguanylate kinase (dGMP:ATP) (EC 2.7.4.12, 2.7.4.13, 2.7.4.8), encoded by k141_1_82.
- ATP + DGDP <=> ADP + DGTP in the cytosol. Nucleoside-diphosphate kinase (ATP:dGDP) (EC 2.7.4.6), encoded by k141_19_285.
- DGTP + H2O => DGMP + H+ + Diphosphate in the cytosol. Nucleoside triphosphate pyrophosphorylase (dgtp) (EC 3.6.1.-, 3.6.1.19, 3.6.1.9), encoded by k141_19_164 or k141_1_390.
- GDP + Glutaredoxin (reduced) => DGDP + Glutaredoxin (oxidized) + H2O in the cytosol. Ribonucleoside-diphosphate reductase (GDP) (glutaredoxin), encoded by k141_1_300 and k141_1_302.
- Reduced thioredoxin + UDP => DUDP + H2O + Oxidized thioredoxin in the cytosol. Ribonucleoside-diphosphate reductase (UDP) (EC 1.17.4.1), encoded by k141_1_300 or k141_1_390 or k141_6_41 or (k141_1_300 and k141_1_302).
- Glutaredoxin (reduced) + UDP => DUDP + Glutaredoxin (oxidized) + H2O in the cytosol. Ribonucleoside-diphosphate reductase (UDP) (glutaredoxin), encoded by k141_1_300 and k141_1_302.
- ATP + Reduced thioredoxin => DATP + H2O + Oxidized thioredoxin in the cytosol. Ribonucleoside triphosphate reductase  ATP (EC 1.17.4.2), encoded by k141_15_251 or k141_6_41 or (k141_15_250 and k141_15_251).
- ATP + Flavodoxin (reduced) - obsolete => DATP + Flavodoxin (oxidized) - obsolete + H2O in the cytosol. Ribonucleoside-triphosphate reductase (ATP) (flavodoxin), encoded by k141_15_251 or (k141_15_250 and k141_15_251).
- GTP + Reduced thioredoxin => DGTP + H2O + Oxidized thioredoxin in the cytosol. Ribonucleoside triphosphate reductase  GTP (EC 1.17.4.2), encoded by k141_15_251 or k141_6_41 or (k141_15_250 and k141_15_251).
- Flavodoxin (reduced) - obsolete + GTP => DGTP + Flavodoxin (oxidized) - obsolete + H2O in the cytosol. Ribonucleoside-triphosphate reductase (GTP) (flavodoxin), encoded by k141_15_251 or (k141_15_250 and k141_15_251).
- H2O + Xanthosine => D-Ribose + Xanthine in the cytosol. Xanthosine hydrolase (EC 3.2.2.1), encoded by k141_1_59.